Streptococcus pneumoniae R6 (ModelSEED/ProjectNotebooks): Propanoate metabolism
Organism: Streptococcus pneumoniae R6
3 reactions and 4 genes.
The model file names no subsystems; reactions are grouped by the subsystem or pathway that their identifiers have in BiGG, VMH, KEGG or MetaCyc, so a group may be only a fragment of its pathway.

1. ATP:acetate phosphotransferase (rxn00985), EC 2.7.2.1, 2.7.2.15
   H+ + ATP + Propionate <=> Propionyl phosphate + ADP  (cytosol)
   Genes: peg_1852

2. acetyl-CoA:phosphate acetyltransferase (rxn00670), EC 2.3.1.-, 2.3.1.222, 2.3.1.8
   H+ + Phosphate + Propionyl-CoA <=> Propionyl phosphate + CoA  (cytosol)
   Genes: peg_1007

3. Acetyl-CoA:formate C-acetyltransferase (rxn04794), EC 2.3.1.-, 2.3.1.54
   CoA + 2-Oxobutyrate <=> Formate + Propionyl-CoA  (cytosol)
   Genes: peg_415 or peg_2095

Genes: peg_1852, peg_415, peg_2095, peg_1007